A KEGG organism pathway
Organism: Rhodococcus sp. WB9 (Prokaryotes > Bacteria > Actinomycetota > Rhodococcus)
Genes are placed on KEGG's reference pathway by orthology. The organism may not use every step.

Genes:
FND50_10500: 5-formyltetrahydrofolate cyclo-ligase [K01934; EC 6.3.3.2]
FND50_29430: dihydrofolate reductase [K00287; EC 1.5.1.3]
FND50_11615: serine hydroxymethyltransferase [K00600; EC 2.1.2.1]
FND50_27255: serine hydroxymethyltransferase [K00600; EC 2.1.2.1]
FND50_32165: serine hydroxymethyltransferase [K00600; EC 2.1.2.1]
FND50_29425: thymidylate synthase [K00560; EC 2.1.1.45]
metH (FND50_22260): (GenBank) methionine synthase [K00548; EC 2.1.1.13]

Name of this pathway: Folate transport and metabolism - Rhodococcus sp. WB9
KEGG pathway rhwb04981
Class: Organismal Systems > Digestive system
